One subsystem of SRR22360844_bin.10 (ParkinsonLab/Chicken_microbiome), a genome-scale metabolic model of an organism or community that the file does not name: 5 reactions.
The model file names no subsystems; reactions are grouped by the subsystem or pathway that their identifiers have in BiGG, VMH, KEGG or MetaCyc, so a group may be only a fragment of its pathway.

1. N-[(R)-4'-Phosphopantothenoyl]-L-cysteine carboxy-lyase, EC 4.1.1.36
   H+ + (R)-4'-Phosphopantothenoyl-L-cysteine -> CO2 + Phosphopantetheine  (cytosol)

2. ATP:pantetheine-4'-phosphate adenylyltransferase, EC 2.7.7.3
   ATP + Phosphopantetheine <-> PPi + Dephospho-CoA  (cytosol)

3. ATP:dephospho-CoA 3'-phosphotransferase, EC 2.7.1.24
   ATP + Dephospho-CoA -> H+ + ADP + CoA  (cytosol)

4. CoA:apo-[acyl-carrier-protein] pantetheinephosphotransferase, EC 2.7.8.7
   CoA + apo-ACP <-> H+ + ACP + Adenosine 3-5-bisphosphate  (cytosol)

5. ATP:pantothenate 4'-phosphotransferase, EC 2.7.1.33
   ATP + PAN -> H+ + ADP + 4-phosphopantothenate  (cytosol)

Subsystem: Pantothenate and CoA biosynthesis